# Taurine and hypotaurine metabolism - Halomonas sp. XH26
KEGG pathway haxh00430
Organism: Halomonas sp. XH26 (Prokaryotes > Bacteria > other Gammaproteobacteria > Halomonas)
The steps and any description are KEGG's general ones. This genome's genes are matched to them by orthology.
Only part of this genome's gene assignments is listed here.
Class: Metabolism > Metabolism of other amino acids

## Phosphate acetyltransferase-acetate kinase pathway, acetyl-CoA => acetate (module M00579, complete in this genome)
1. Acetyl-CoA <=> Acetyl phosphate. Acetyl-CoA + Orthophosphate <=> CoA + Acetyl phosphate (R00230, EC 2.3.1.8). Catalysed by phosphate acetyltransferase: pta (J4377_04605).
2. Acetyl phosphate <=> Acetate. ATP + Acetate <=> ADP + Acetyl phosphate (R00315, EC 2.7.2.1). Catalysed by acetate kinase: J4377_04610.

## Further reactions
* Sulfoacetaldehyde => Acetyl phosphate + Sulfite. Sulfoacetaldehyde + Orthophosphate <=> Acetyl phosphate + Sulfite (R05651, EC 2.3.3.15). Catalysed by sulfoacetaldehyde acetyltransferase: xsc (J4377_02285), xsc (J4377_02325).
* L-Alanine <=> Pyruvate. L-Alanine + NAD+ + H2O <=> Pyruvate + Ammonia + NADH + H+ (R00396, EC 1.4.1.1). Catalysed by alanine dehydrogenase: ald (J4377_02695).

## Modules complete in this genome
* Phosphate acetyltransferase-acetate kinase pathway, acetyl-CoA => acetate (M00579)
